# Cardiolipin Biosynthesis CL(a-13:0/i-14:0/i-19:0/i-12:0)[rac] (PW525613)

Organism: Mus musculus
Category: Metabolic
Propagated by homology from PW398623

## Summary
Cardiolipin (CL) is an important component of the inner mitochondrial membrane where it constitutes about 20% of the total lipid composition. It is essential for the optimal function of numerous enzymes that are involved in mitochondrial energy metabolism (Wikipedia). Cardiolipin biosynthesis occurs mainly in the mitochondria, but there also exists an alternative synthesis route for CDP-diacylglycerol that takes place in the endoplasmic reticulum. This second route may supplement this pathway. All membrane-localized enzymes are coloured dark green in the image. First, dihydroxyacetone phosphate (or glycerone phosphate) from glycolysis is used by the cytosolic enzyme glycerol-3-phosphate dehydrogenase [NAD(+)] to synthesize sn-glycerol 3-phosphate. Second, the mitochondrial outer membrane enzyme glycerol-3-phosphate acyltransferase esterifies an acyl-group to the sn-1 position of sn-glycerol 3-phosphate to form 1-acyl-sn-glycerol 3-phosphate (lysophosphatidic acid or LPA). Third, the enzyme 1-acyl-sn-glycerol-3-phosphate acyltransferase converts LPA into phosphatidic acid (PA or 1,2-diacyl-sn-glycerol 3-phosphate) by esterifying an acyl-group to the sn-2 position of the glycerol backbone. PA is then transferred to the inner mitochondrial membrane to continue cardiolipin synthesis. Fourth, magnesium-dependent phosphatidate cytidylyltransferase catalyzes the conversion of PA into CDP-diacylglycerol. Fifth, CDP-diacylglycerol--glycerol-3-phosphate 3-phosphatidyltransferase synthesizes phosphatidylglycerophosphate (PGP). Sixth, phosphatidylglycerophosphatase and protein-tyrosine phosphatase dephosphorylates PGP to form phosphatidylglycerol (PG). Last, cardiolipin synthase catalyzes the synthesis of cardiolipin by transferring a phosphatidyl group from a second CDP-diacylglycerol to PG. It requires a divalent metal cation cofactor.

## Proteins
Glycerol-3-phosphate dehydrogenase [NAD(+)], cytoplasmic (Gpd1, P13707); Glycerol-3-phosphate dehydrogenase [NAD(+)], cytoplasmic (Gpd1, Q5DTS5); 1-Acyl-sn-glycerol-3-phosphate acyltransferase epsilon (Agpat5, Q9D1E8); 1-acyl-sn-glycerol-3-phosphate acyltransferase epsilon (Agpat5, Q8CGN6); Phosphatidate cytidylyltransferase 2 (Cds2, Q99L43); Phosphatidate cytidylyltransferase 2 (Cds2, Q6NSU1); CDP-diacylglycerol--glycerol-3-phosphate 3-phosphatidyltransferase, mitochondrial (Pgs1, Q8BHF7); CDP-diacylglycerol--glycerol-3-phosphate 3-phosphatidyltransferase, mitochondrial (Pgs1, Q8R4R7); Phosphatidylglycerophosphatase and protein-tyrosine phosphatase 1 (Ptpmt1, Q66GT5); Phosphatidylglycerophosphatase and protein-tyrosine phosphatase 1 (Ptpmt1, Q9D622); Glycerol-3-phosphate acyltransferase; Cardiolipin synthase

## Genes in the diagram
Gpam, Crls1

## Metabolites
Anteisotridecanoyl-CoA; CDP-DG(a-13:0/i-14:0); CDP-DG(i-19:0/i-12:0); Coenzyme A; Cytidine monophosphate; Cytidine triphosphate; Dihydroxyacetone phosphate; Glycerol 3-phosphate; Hydrogen Ion; Isotetradecanoyl-CoA; LysoPA(a-13:0/0:0); NAD; NADH; PA(a-13:0/i-14:0); PG(16:0/16:0); PGP(a-13:0/i-14:0); Phosphate; Pyrophosphate; Water

## Reactions among these elements
1. Dihydroxyacetone phosphate + NADH => Glycerol 3-phosphate + NAD; catalyst: Glycerol-3-phosphate dehydrogenase [NAD(+)], cytoplasmic (Gpd1)
2. Anteisotridecanoyl-CoA + Glycerol 3-phosphate => Coenzyme A + LysoPA(a-13:0/0:0); catalyst: Glycerol-3-phosphate acyltransferase
3. LysoPA(a-13:0/0:0) + Isotetradecanoyl-CoA => PA(a-13:0/i-14:0) + Coenzyme A; catalyst: 1-Acyl-sn-glycerol-3-phosphate acyltransferase epsilon
4. Cytidine triphosphate + PA(a-13:0/i-14:0) => Pyrophosphate + CDP-DG(a-13:0/i-14:0); catalyst: Phosphatidate cytidylyltransferase 2
5. CDP-DG(a-13:0/i-14:0) + Glycerol 3-phosphate => PGP(a-13:0/i-14:0) + Cytidine monophosphate; catalyst: CDP-diacylglycerol--glycerol-3-phosphate 3-phosphatidyltransferase, mitochondrial